Sulfur metabolism in an organism or community that the file does not name
Subsystem of Arthrobacter_CORRECTED (javiersolerasanchez/TFG_MicrobialCommunity), a genome-scale metabolic model of an organism or community that the file does not name. It holds 5 reactions and 3 genes.
The model file names no subsystems; reactions are grouped by the subsystem or pathway that their identifiers have in BiGG, VMH, KEGG or MetaCyc, so a group may be only a fragment of its pathway.

- O2 + FMNH2 + methanesulfonate -> H2O + FMN + Formaldehyde + Sulfite in the cytosol_0. FMNH2-dependent monooxygenase (methanesulfonate) (EC 1.14.14.34), encoded by kb|g.684.peg.2847.
- HCN [cytosol] + H2S2O3 [cytosol_0] <-> Sulfite [cytosol_0] + Thiocyanate [cytosol]. Reaction Added from: gene association: original name:thiosulfate:cyanide sulfurtranserase added from:Arthrobacter_aurescens_TC1_SEED_model (EC 2.8.1.1), no gene assigned.
- 3-phosphoadenylylsulfate + trdrd <-> Adenosine 3-5-bisphosphate + Sulfite + trdox in the cytosol_0. adenosine 3',5'-bisphosphate,sulfite:oxidized-thioredoxin oxidoreductase (EC 1.8.4.8), encoded by kb|g.684.peg.2657 and kb|g.684.peg.2657.
- 3 H2O + 3 NADP + H2S <-> 3 NADPH + 4 H+ + Sulfite in the cytosol_0. hydrogen-sulfide:NADP+ oxidoreductase (EC 1.8.1.2, 1.8.2.2), encoded by () and (kb|g.684.peg.4408).
- O2 [cytosol_0] + FMNH2 [cytosol_0] + Alkanesulfonate [cytosol] -> H2O [cytosol_0] + FMN [cytosol_0] + Sulfite [cytosol_0] + RCHO [cytosol]. Reaction Added from: gene association: original name:alkanesulfonate, reduced-FMN:oxygen oxidoreductase added from:Arthrobacter_aurescens_TC1_SEED_model (EC 1.14.14.5), no gene assigned.